beta-Alanine metabolism in Fusobacterium nucleatum
Subsystem of 851.301 (emmamglass/PATHGENN), a genome-scale metabolic model of Fusobacterium nucleatum. It holds 4 reactions and 4 genes.
The model file names no subsystems; reactions are grouped by the subsystem or pathway that their identifiers have in BiGG, VMH, KEGG or MetaCyc, so a group may be only a fragment of its pathway.
Gene identifiers with a prefix, such as sme:SMa0151, appear to be sequence matches in KEGG and can belong to other species.

reaction | equation | compartment | EC | gene rule | PMID
Malonyl-CoA Decarboxylase | H+ + Malonyl-CoA -> CO2 + Acetyl-CoA | cytosol | 4.1.1.9 | sme:SMa0151 | -
L-Aspartate 1-Carboxy-Lyase (Beta-Alanine-Forming) | L-Aspartate + H+ -> beta-Alanine + CO2 | cytosol | 4.1.1.11, 4.1.1.15 | fus:HMPREF0409_00729 | -
3-aminopropanal:NAD+ oxidoreductase | 3-Aminopropanal + H2O + NAD <-> NADH + 2 H+ + beta-Alanine | cytosol | 1.2.1.-, 1.2.1.19, 1.2.1.3 | fhw:RN87_05310 | -
Propanoyl-Coa:(Acceptor) 2,3-Oxidoreductase | Acrylyl-CoA + FADH2 -> FAD + Propionyl-CoA | cytosol | 1.3.99.3 | psyt:DSAG12_01122 | -

Genes: sme:SMa0151, fus:HMPREF0409_00729, psyt:DSAG12_01122, fhw:RN87_05310